2-Acyl-sn-glycero-3-phosphoglycerol (N-C16:0) metabolism (SMP0691074)

Organism: Remersonia thermophila
Category: Metabolite Pathway / Metabolic
Propagated by homology from SMP0653536

Summary
The metabolism of 1-Acyl-sn-glycero-3-phosphoethanolamine compounds represents a tightly coordinated sequence of biosynthetic and degradative processes that connect lipid metabolism with central carbon pathways such as glycolysis. The pathway typically begins with the formation of glycerol 3-phosphate, generated through the NADPH-dependent reduction of dihydroxyacetone phosphate (DHAP) by glycerol-3-phosphate dehydrogenase, linking the lipid pathway to glycolytic intermediates. This glycerol 3-phosphate then serves as a foundational scaffold for phospholipid biosynthesis. In the first acylation step, glycerol-3-phosphate acyltransferase transfers an acyl group from a corresponding acyl-CoA (such as lauroyl-, myristoyl-, or palmitoyl-CoA) to the sn-1 position, producing a lysophosphatidic acid (LysoPA) species. A second acyl chain, typically unsaturated, is added at the sn-2 position by 1-acylglycerol-3-phosphate O-acyltransferase, forming a fully acylated phosphatidic acid (PA). This PA is then activated by CDP-diglyceride synthetase using cytidine triphosphate (CTP) to yield CDP-diacylglycerol (CDP-DG), a key intermediate in the biosynthesis of phospholipids. Through the action of phosphatidylserine synthase, L-serine is incorporated to form phosphatidylserine (PS), which is subsequently decarboxylated by phosphatidylserine decarboxylase to produce phosphatidylethanolamine (PE). This PE can then undergo N-acylation of its ethanolamine headgroup, catalyzed by phospholipase A1, which transfers an additional acyl group (often saturated) from an acyl-CoA to form 1-Acyl-sn-glycero-3-phosphoethanolamine (N-acyl-PE). At this point, the N-acyl-PE molecule may function as a membrane-associated signaling or structural lipid. However, it can also be routed back into central metabolism. Glycerophosphoryl diester phosphodiesterase hydrolyzes the compound to yield 1-acyl-sn-glycerol 3-phosphate, ethanolamine, and a proton. The liberated ethanolamine is further catabolized by ethanolamine ammonia-lyase, which converts it into acetaldehyde and ammonia. Acetaldehyde is then oxidized by acetaldehyde dehydrogenase in the presence of NAD⁺ and Coenzyme A to form acetyl-CoA, a core metabolic intermediate that feeds directly into the TCA cycle or glycolysis via the acetyl-CoA.